AGORA 1.03 Rhodococcus erythropolis PR4: NAD metabolism
Organism: Rhodococcus erythropolis PR4
21 reactions and 18 genes.

reaction | equation | compartment | EC | gene rule | PMID
L-aspartate oxidase | L-aspartate(1-) + H2O + O2 => Hydrogen peroxide + Ammonium + Oxaloacetate | cytosol | 1.4.3.16, 1.4.3.2 | g.461.peg.3860 | -
L-aspartate oxidase | L-aspartate(1-) + Fumarate => H+ + Iminoaspartate + Succinate | cytosol | 1.5.99 | - | -
quinolinate synthase | Dihydroxyacetone phosphate + Iminoaspartate => 2 H2O + phosphate + quinolinate(2-) | cytosol | 2.5.1.72 | 234621.6.peg.3996 | -
Nicotinate-Nucleotide Diphosphorylase (Carboxylating) | 2 H+ + 5-Phospho-alpha-D-ribose 1-diphosphate + quinolinate(2-) => CO2 + Nicotinate D-ribonucleotide + Diphosphate | cytosol | 2.4.2.19 | 234621.6.peg.3994 | -
Nicotinate-Nucleotide Adenylyltransferase | ATP + H+ + Nicotinate D-ribonucleotide => Deamino-NAD+ + Diphosphate | cytosol | 2.7.7.1, 2.7.7.18 | 234621.6.peg.4300 | -
NAD synthase (nh3) | ATP + Deamino-NAD+ + Ammonium => AMP + H+ + NAD+ + Diphosphate | cytosol | 6.3.1.5, 6.3.5.1 | 234621.6.peg.2847 | -
NAD Synthase (Glutamine-Hydrolysing) | ATP + Deamino-NAD+ + L-glutamine + H2O => AMP + L-glutamate(1-) + H+ + NAD+ + Diphosphate | cytosol | 6.3.5.1 | - | -
Nicotinate-nucleotide dimethylbenzimidazole phosphoribosyltransferase | 5,6-Dimethylbenzimidazole + Nicotinate D-ribonucleotide => N1-(5-Phospho-alpha-D-ribosyl)-5,6-dimethylbenzimidazole + H+ + Nicotinate | cytosol | 2.4.2.21 | g.461.peg.3377 | -
NAPRTase | H+ + Nicotinate + 5-Phospho-alpha-D-ribose 1-diphosphate => Nicotinate D-ribonucleotide + Diphosphate | cytosol | 2.4.2.11 | g.461.peg.3100 | -
Nicotinate D-Ribonucleotide Phosphohydrolase | H2O + Nicotinate D-ribonucleotide => Nicotinate D-ribonucleoside + phosphate | cytosol | 3.1.3.-, 3.1.3.5 | g.461.peg.6232 | -
nucleotide phosphatase | H+ + Nicotinate + alpha-D-Ribose 1-phosphate <=> Nicotinate D-ribonucleoside + phosphate | cytosol | 2.4.2.1 | g.461.peg.1517 | -
L-aspartate oxidase | L-aspartate(1-) + O2 => Hydrogen peroxide + H+ + Iminoaspartate | cytosol | 1.4.3.16 | g.461.peg.3860 | -
L-aspartate oxidase | L-aspartate(1-) + FMN => Reduced FMN + H+ + Iminoaspartate | cytosol | - | 234621.6.peg.3995 | -
NAD Kinase | ATP + NAD+ => ADP + H+ + NADP+ | cytosol | 2.7.1.23 | g.461.peg.3170 | -
NAD kinase (dTTP) | dTTP + NAD+ => dTDP + H+ + NADP+ | cytosol | 2.7.1.23 | g.461.peg.3170 | -
nicotinamide-nucleotide adenylyltransferase | ATP + H+ + NMN => NAD+ + Diphosphate | cytosol | 2.7.7.1, 2.7.7.18 | g.461.peg.3644 | -
NMN phosphatase | ADP + H+ + NMN => ATP + N-Ribosylnicotinamide | cytosol | - | g.461.peg.2667 | -
Purine-Nucleoside Phosphorylase | phosphate + N-Ribosylnicotinamide <=> H+ + Nicotinamide + alpha-D-Ribose 1-phosphate | cytosol | 2.4.2, 2.4.2.1 | g.461.peg.1517 | -
nicotinamidase | H2O + Nicotinamide => Nicotinate + Ammonium | cytosol | 3.5.1.19 | g.461.peg.3253 | -
NAD(P) transhydrogenase (B-specific) | NAD+ + NADPH <=> NADH + NADP+ | cytosol | - | g.461.peg.4643 or (g.461.peg.3066 or g.461.peg.3493) or g.461.peg.3909 | -
NAD(P) transhydrogenase | 2 H+ [extracellular space] + NADH [cytosol] + NADP+ [cytosol] => 2 H+ [cytosol] + NAD+ [cytosol] + NADPH [cytosol] | several | 1.6.1.1 | (g.461.peg.3909 and (g.461.peg.3066 or g.461.peg.3493)) or g.461.peg.4643 | -